Microbial metabolism in diverse environments - Salinirubellus salinus (part 2 of 2)
KEGG pathway ssai01120
Organism: Salinirubellus salinus (Prokaryotes > Archaea > Methanobacteriota > Salinirubellus)
Projected from a reference pathway through KEGG orthologs, so not all of it need apply to this organism.

## Further reactions
* 2-Dehydro-3-deoxy-D-gluconate <=> 2-Dehydro-3-deoxy-6-phospho-D-gluconate. ATP + 2-Dehydro-3-deoxy-D-gluconate <=> ADP + 2-Dehydro-3-deoxy-6-phospho-D-gluconate (R01541, EC 2.7.1.178, 2.7.1.45). Catalysed by 2-dehydro-3-deoxygluconokinase: N0B31_16565.
* 3-Oxopropanoate <=> Acetyl-CoA. 3-Oxopropanoate + CoA + NAD+ <=> Acetyl-CoA + CO2 + NADH + H+ (R00705, EC 1.2.1.18, 1.2.1.27). Catalysed by malonate-semialdehyde dehydrogenase (acetylating) / methylmalonate-semialdehyde dehydrogenase: mmsA (N0B31_03705).
* 3-Oxopropanoate <=> Acetyl-CoA. 3-Oxopropanoate + CoA + NADP+ <=> Acetyl-CoA + CO2 + NADPH + H+ (R00706, EC 1.2.1.18). Catalysed by malonate-semialdehyde dehydrogenase (acetylating) / methylmalonate-semialdehyde dehydrogenase: mmsA.
* (S)-Malate <=> Pyruvate + CO2. (S)-Malate + NADP+ <=> Pyruvate + CO2 + NADPH + H+ (R00216, EC 1.1.1.40). Catalysed by malate dehydrogenase (oxaloacetate-decarboxylating)(NADP+): N0B31_04835.
* 3'-Phosphoadenylyl sulfate <=> Sulfite. Thioredoxin + 3'-Phosphoadenylyl sulfate <=> Thioredoxin disulfide + Sulfite + Adenosine 3',5'-bisphosphate (R02021, EC 1.8.4.8). Catalysed by phosphoadenosine phosphosulfate reductase: N0B31_03330, N0B31_03340.
* Nitrite <=> Nitric oxide. Nitric oxide + H2O + Ferricytochrome c <=> Nitrite + Ferrocytochrome c + H+ (R00783, EC 1.7.2.1). Catalysed by nitrite reductase (NO-forming): N0B31_00290, N0B31_21420.
* Nitrite <=> Nitric oxide. Nitric oxide + H2O + Oxidized azurin <=> Nitrite + Reduced azurin + H+ (R00785, EC 1.7.2.1). Catalysed by nitrite reductase (NO-forming): N0B31_00290, N0B31_21420.
* Nitrite <=> Ammonia. Ammonia + 2 H2O + 6 Oxidized ferredoxin <=> Nitrite + 6 Reduced ferredoxin + 6 H+ (R00790, EC 1.7.7.1). Catalysed by ferredoxin-nitrite reductase: N0B31_16120.
* Thiosulfate <=> Tetrathionate. 2 Thiosulfate + Decylubiquinone <=> Tetrathionate + Decylubiquinol (R07177, EC 1.8.5.2). Catalysed by thiosulfate dehydrogenase (quinone) large subunit: N0B31_03935, N0B31_03940, N0B31_05860, N0B31_14735.
* (Z)-But-2-ene-1,2,3-tricarboxylate <=> (2S,3R)-3-Hydroxybutane-1,2,3-tricarboxylate. (2S,3R)-3-Hydroxybutane-1,2,3-tricarboxylate <=> (Z)-But-2-ene-1,2,3-tricarboxylate + H2O (R04425, EC 4.2.1.99). Catalysed by aconitate hydratase A / 2-methylisocitrate dehydratase: acnA, N0B31_17450.
* Acetaldehyde <=> Acetate. Acetaldehyde + NAD+ + H2O <=> Acetate + NADH + H+ (R00710, EC 1.2.1.3). Catalysed by aldehyde dehydrogenase (NAD+): N0B31_10970, N0B31_11960.
* Acetate <=> Acetyl-CoA. ATP + Acetate + CoA <=> ADP + Acetyl-CoA + Orthophosphate (R00229, EC 6.2.1.13). Catalysed by acetate---CoA ligase (ADP-forming): N0B31_05350.
* Succinate <=> Succinyl-CoA. Succinyl-CoA + Acetate <=> Acetyl-CoA + Succinate (R10343, EC 2.8.3.18). Catalysed by succinyl-CoA:acetate CoA-transferase: N0B31_11005, N0B31_20440.
* Pyruvate <=> Phosphoenolpyruvate. ATP + Pyruvate <=> ADP + Phosphoenolpyruvate (R00200, EC 2.7.1.40). Catalysed by pyruvate kinase: pyk (N0B31_03415).
* Phosphoenolpyruvate <=> Enolpyruvoyl-2-diphospho-5'-guanosine. Phosphoenolpyruvate + GTP <=> Enolpyruvoyl-2-diphospho-5'-guanosine + Diphosphate (R12646, EC 2.7.7.105). Catalysed by 2-phospho-L-lactate/phosphoenolpyruvate guanylyltransferase: cofC.
* Enolpyruvoyl-2-diphospho-5'-guanosine + 7,8-Didemethyl-8-hydroxy-5-deazariboflavin <=> Dehydro coenzyme F420-0. Enolpyruvoyl-2-diphospho-5'-guanosine + 7,8-Didemethyl-8-hydroxy-5-deazariboflavin <=> GMP + Dehydro coenzyme F420-0 (R12648, EC 2.7.8.28). Catalysed by LPPG:FO 2-phospho-L-lactate transferase: cofD.
* Pyruvate <=> Acetyl-CoA. Pyruvate + CoA + NAD+ <=> Acetyl-CoA + CO2 + NADH + H+ (R00209, EC 1.2.1.104). Catalysed by pyruvate dehydrogenase E1 component subunit alpha: N0B31_09755, N0B31_11745, pdhA (N0B31_15610); pyruvate dehydrogenase E1 component subunit beta: N0B31_15605; dihydrolipoyl dehydrogenase: lpdA (N0B31_15595); pyruvate dehydrogenase E2 component (dihydrolipoyllysine-residue acetyltransferase): N0B31_15600.
* Pyruvate + Succinate semialdehyde <=> 2,4-Dihydroxyhept-2-enedioate. Succinate semialdehyde + Pyruvate <=> 2,4-Dihydroxyhept-2-enedioate (R01647, EC 4.1.2.52). Catalysed by 4-hydroxy-2-oxoheptanedioate aldolase: N0B31_20665.
* Succinate semialdehyde <=> Succinate. Succinate semialdehyde + NAD+ + H2O <=> Succinate + NADH + H+ (R00713, EC 1.2.1.16). Catalysed by succinate-semialdehyde dehydrogenase / glutarate-semialdehyde dehydrogenase: N0B31_09655, N0B31_15935.
* Succinate semialdehyde <=> Succinate. Succinate semialdehyde + NADP+ + H2O <=> Succinate + NADPH + H+ (R00714, EC 1.2.1.16, 1.2.1.79). Catalysed by succinate-semialdehyde dehydrogenase / glutarate-semialdehyde dehydrogenase: N0B31_09655, N0B31_15935.
* (S)-3-Hydroxybutanoyl-CoA <=> Acetoacetyl-CoA. (S)-3-Hydroxybutanoyl-CoA + NADP+ <=> Acetoacetyl-CoA + NADPH + H+ (R01976, EC 1.1.1.157). Catalysed by 3-hydroxybutyryl-CoA dehydrogenase: N0B31_03635.
* L-Glutamate <=> L-Glutamine. 2 L-Glutamate + 2 Oxidized ferredoxin <=> L-Glutamine + 2-Oxoglutarate + 2 Reduced ferredoxin + 2 H+ (R00021, EC 1.4.7.1). Catalysed by glutamate synthase (ferredoxin): gltB (N0B31_00390).
* L-Glutamate <=> 2-Oxoglutarate. L-Glutamate + NAD+ + H2O <=> 2-Oxoglutarate + Ammonia + NADH + H+ (R00243, EC 1.4.1.3). Catalysed by glutamate dehydrogenase (NAD(P)+): N0B31_03685, N0B31_14570.
* 2-Oxoglutarate <=> Succinyl-CoA. 2-Oxoglutarate + CoA + NAD+ <=> Succinyl-CoA + CO2 + NADH + H+ (R08549, EC 1.2.1.105). Catalysed by dihydrolipoyl dehydrogenase: lpdA.
* 4-Aminobutanoate <=> Succinate semialdehyde. 4-Aminobutanoate + 2-Oxoglutarate <=> Succinate semialdehyde + L-Glutamate (R01648, EC 2.6.1.19). Catalysed by 4-aminobutyrate aminotransferase: N0B31_08535, N0B31_14640.
* L-Glutamate <=> L-Glutamyl-tRNA(Glu). tRNA(Glu) + L-Glutamate + ATP <=> L-Glutamyl-tRNA(Glu) + Diphosphate + AMP (R05578, EC 6.1.1.17). Catalysed by glutamyl-tRNA synthetase: N0B31_06015.
* L-Glutamyl-tRNA(Glu) <=> (S)-4-Amino-5-oxopentanoate. L-Glutamyl-tRNA(Glu) + NADPH + H+ <=> (S)-4-Amino-5-oxopentanoate + tRNA(Glu) + NADP+ (R04109, EC 1.2.1.70). Catalysed by glutamyl-tRNA reductase: hemA (N0B31_12300).
* (S)-4-Amino-5-oxopentanoate <=> 5-Aminolevulinate. 5-Aminolevulinate <=> (S)-4-Amino-5-oxopentanoate (R02272, EC 5.4.3.8). Catalysed by glutamate-1-semialdehyde 2,1-aminomutase: N0B31_18705.
* 5-Aminolevulinate <=> Porphobilinogen. 2 5-Aminolevulinate <=> Porphobilinogen + 2 H2O (R00036, EC 4.2.1.24). Catalysed by porphobilinogen synthase: hemB (N0B31_18740).
* Porphobilinogen <=> Hydroxymethylbilane. 4 Porphobilinogen + H2O <=> Hydroxymethylbilane + 4 Ammonia (R00084, EC 2.5.1.61). Catalysed by hydroxymethylbilane synthase: hemC (N0B31_18220).
* Hydroxymethylbilane <=> Uroporphyrinogen III. Hydroxymethylbilane <=> Uroporphyrinogen III + H2O (R03165, EC 4.2.1.75). Catalysed by uroporphyrinogen-III synthase: N0B31_18230.
* Uroporphyrinogen III <=> Precorrin 2. 2 S-Adenosyl-L-methionine + Uroporphyrinogen III <=> 2 S-Adenosyl-L-homocysteine + Precorrin 2 (R03194, EC 2.1.1.107). Catalysed by uroporphyrin-III C-methyltransferase: cobA (N0B31_18225).
* Isocitrate <=> Glyoxylate. Isocitrate <=> Succinate + Glyoxylate (R00479, EC 4.1.3.1). Catalysed by isocitrate/methylisocitrate lyase: aceA (N0B31_10630).
* 3-Phospho-D-glycerate <=> 3-Phosphonooxypyruvate. 3-Phospho-D-glycerate + NAD+ <=> 3-Phosphonooxypyruvate + NADH + H+ (R01513, EC 1.1.1.95). Catalysed by D-3-phosphoglycerate dehydrogenase / 2-oxoglutarate reductase: serA (N0B31_13300).
* D-Ribose 5-phosphate <=> 5-Phospho-alpha-D-ribose 1-diphosphate. ATP + D-Ribose 5-phosphate <=> AMP + 5-Phospho-alpha-D-ribose 1-diphosphate (R01049, EC 2.7.6.1). Catalysed by ribose-phosphate pyrophosphokinase: prs (N0B31_13365).
* L-Serine <=> O-Acetyl-L-serine. L-Serine + Acetyl-CoA <=> O-Acetyl-L-serine + CoA (R00586, EC 2.3.1.30). Catalysed by serine O-acetyltransferase: cysE (N0B31_07355).
* Hydrogen sulfide + O-Acetyl-L-serine <=> Acetate + L-Cysteine. O-Acetyl-L-serine + Hydrogen sulfide <=> L-Cysteine + Acetate (R00897, EC 2.5.1.47). Catalysed by cysteine synthase: N0B31_07010.
* L-Serine <=> 5,10-Methylenetetrahydromethanopterin. L-Serine + 5,6,7,8-Tetrahydromethanopterin <=> 5,10-Methylenetetrahydromethanopterin + Glycine + H2O (R09099, EC 2.1.2.1). Catalysed by glycine hydroxymethyltransferase: N0B31_07480.
* 2-Phospho-D-glycerate <=> 3-Phospho-D-glycerate (R01518, EC 5.4.2.12). Catalysed by 2,3-bisphosphoglycerate-independent phosphoglycerate mutase: gpmI (N0B31_03910).
* alpha-D-Glucose 6-phosphate <=> beta-D-Fructose 6-phosphate (R02740, EC 5.3.1.9). Catalysed by glucose-6-phosphate isomerase: N0B31_12475.
* Formate <=> CO2. Formate + Coenzyme F420 <=> CO2 + Reduced coenzyme F420 (R10797, EC 1.17.98.3). Catalysed by formate dehydrogenase (coenzyme F420) alpha subunit: fdhF.
* 2,3-Dihydroxytoluene <=> 2-Hydroxy-6-keto-2,4-heptadienoate. 2,3-Dihydroxytoluene + Oxygen <=> 2-Hydroxy-6-keto-2,4-heptadienoate (R04089, EC 1.13.11.2). Catalysed by catechol 2,3-dioxygenase: N0B31_07075.
* L-Aspartate 4-semialdehyde <=> (2S,4S)-4-Hydroxy-2,3,4,5-tetrahydrodipicolinate. L-Aspartate 4-semialdehyde + Pyruvate <=> (2S,4S)-4-Hydroxy-2,3,4,5-tetrahydrodipicolinate + H2O (R10147, EC 4.3.3.7). Catalysed by 4-hydroxy-tetrahydrodipicolinate synthase: dapA (N0B31_01920).
* 3-Oxopimeloyl-CoA <=> Glutaryl-CoA. 3-Oxopimeloyl-CoA + CoA <=> Glutaryl-CoA + Acetyl-CoA (R05586, EC 2.3.1.16). Catalysed by acetyl-CoA acyltransferase: N0B31_06590, N0B31_07685.
* Ammonia <=> L-Glutamine. ATP + L-Glutamate + Ammonia <=> ADP + Orthophosphate + L-Glutamine (R00253, EC 6.3.1.2). Catalysed by glutamine synthetase: glnA (N0B31_11905).
* Acrylic acid <=> Acrylamide. Acrylic acid + Ammonia <=> Acrylamide + H2O (R05551, EC 3.5.1.4). Catalysed by amidase: N0B31_20385.
* Hydrogen sulfide <=> Polysulfide. n Hydrogen sulfide + n Quinone <=> Polysulfide + n Hydroquinone (R10152, EC 1.8.5.4). Catalysed by sulfide:quinone oxidoreductase: N0B31_00040, N0B31_17880, N0B31_17890.
* Methanethiol <=> Hydrogen sulfide. Methanethiol + Oxygen + H2O <=> Hydrogen sulfide + Formaldehyde + Hydrogen peroxide (R01851, EC 1.8.3.4). Catalysed by methanethiol oxidase: N0B31_17075.
* Thiosulfate <=> Sulfite. Thiosulfate + Cyanide ion <=> Sulfite + Thiocyanate (R01931, EC 2.8.1.1). Catalysed by thiosulfate/3-mercaptopyruvate sulfurtransferase: N0B31_12770, N0B31_12775, N0B31_17860.
* Carbamoyl phosphate <=> Ammonia + CO2. ATP + Ammonia + HCO3- <=> ADP + Carbamoyl phosphate + H2O (R00150, EC 2.7.2.2). Catalysed by carbamate kinase: arcC (N0B31_00270), arcC (N0B31_21400).
* UDP-glucose <=> UDP-glucuronate. UDP-glucose + H2O + 2 NAD+ <=> UDP-glucuronate + 2 NADH + 2 H+ (R00286, EC 1.1.1.22). Catalysed by UDPglucose 6-dehydrogenase: N0B31_11490.
* O-Phospho-L-serine <=> L-Serine. O-Phospho-L-serine + H2O <=> L-Serine + Orthophosphate (R00582, EC 3.1.3.3). Catalysed by phosphoserine phosphatase: serB (N0B31_18555).
* Ethanol <=> Acetaldehyde. Ethanol + NAD+ <=> Acetaldehyde + NADH + H+ (R00754, EC 1.1.1.1). Catalysed by alcohol dehydrogenase: N0B31_11850, N0B31_12000, N0B31_19525.
* D-Fructose 1-phosphate <=> Glycerone phosphate. D-Fructose 1-phosphate <=> Glycerone phosphate + D-Glyceraldehyde (R02568, EC 4.1.2.13). Catalysed by fructose-bisphosphate aldolase, class I: N0B31_03645; fructose-bisphosphate aldolase / 2-amino-3,7-dideoxy-D-threo-hept-6-ulosonate synthase: N0B31_02060.
* beta-D-Glucose <=> beta-D-Glucose 6-phosphate. ATP + beta-D-Glucose <=> ADP + beta-D-Glucose 6-phosphate (R01600, EC 2.7.1.2). Catalysed by glucokinase: N0B31_03410.
* alpha-D-Glucose <=> alpha-D-Glucose 6-phosphate. ATP + alpha-D-Glucose <=> ADP + alpha-D-Glucose 6-phosphate (R01786, EC 2.7.1.2). Catalysed by glucokinase: N0B31_03410.
* D-Glucose 1-phosphate <=> alpha-D-Glucose 6-phosphate (R00959, EC 5.4.2.2). Catalysed by phosphomannomutase / phosphoglucomutase: glmM (N0B31_18015).
* Benzoyl phosphate <=> Benzoate. Benzoyl phosphate + H2O <=> Benzoate + Orthophosphate (R01421, EC 3.6.1.7). Catalysed by acylphosphatase: N0B31_06890.
* Pyridoxine <=> Pyridoxal. Pyridoxine + NADP+ <=> Pyridoxal + NADPH + H+ (R01708, EC 1.1.1.65). Catalysed by pyridoxine 4-dehydrogenase: N0B31_13540.
* L-Homoserine <=> O-Phospho-L-homoserine. ATP + L-Homoserine <=> ADP + O-Phospho-L-homoserine (R01771, EC 2.7.1.39). Catalysed by homoserine kinase: N0B31_00960.
* O-Phospho-L-homoserine <=> L-Threonine. O-Phospho-L-homoserine + H2O <=> L-Threonine + Orthophosphate (R01466, EC 4.2.3.1). Catalysed by threonine synthase: N0B31_04480, thrC (N0B31_13285), N0B31_18795.
* L-Threonine <=> Glycine. L-Threonine <=> Glycine + Acetaldehyde (R00751, EC 4.1.2.48). Catalysed by threonine aldolase: N0B31_17995.
* L-Homoserine <=> L-Aspartate 4-semialdehyde. L-Homoserine + NAD+ <=> L-Aspartate 4-semialdehyde + NADH + H+ (R01773, EC 1.1.1.3). Catalysed by homoserine dehydrogenase: N0B31_13895.
* L-Homoserine <=> L-Aspartate 4-semialdehyde. L-Homoserine + NADP+ <=> L-Aspartate 4-semialdehyde + NADPH + H+ (R01775, EC 1.1.1.3). Catalysed by homoserine dehydrogenase: N0B31_13895.
* L-Homoserine <=> O-Succinyl-L-homoserine. Succinyl-CoA + L-Homoserine <=> CoA + O-Succinyl-L-homoserine (R01777, EC 2.3.1.46). Catalysed by homoserine O-acetyltransferase/O-succinyltransferase: metX (N0B31_18540).
* N-Succinyl-LL-2,6-diaminoheptanedioate <=> LL-2,6-Diaminoheptanedioate. N-Succinyl-LL-2,6-diaminoheptanedioate + H2O <=> Succinate + LL-2,6-Diaminoheptanedioate (R02734, EC 3.5.1.18). Catalysed by succinyl-diaminopimelate desuccinylase: N0B31_01895, N0B31_21170.
* LL-2,6-Diaminoheptanedioate <=> meso-2,6-Diaminoheptanedioate (R02735, EC 5.1.1.7). Catalysed by diaminopimelate epimerase: dapF (N0B31_01900).
* meso-2,6-Diaminoheptanedioate <=> L-Lysine. meso-2,6-Diaminoheptanedioate <=> L-Lysine + CO2 (R00451, EC 4.1.1.20). Catalysed by diaminopimelate decarboxylase: lysA (N0B31_01905).
* 3-Hydroxy-3-(4-methylpent-3-en-1-yl)glutaryl-CoA <=> 7-Methyl-3-oxo-6-octenoyl-CoA. 3-Hydroxy-3-(4-methylpent-3-en-1-yl)glutaryl-CoA <=> 7-Methyl-3-oxo-6-octenoyl-CoA + Acetate (R08090, EC 4.1.3.4). Catalysed by hydroxymethylglutaryl-CoA lyase: N0B31_20615.
* 7-Methyl-3-oxo-6-octenoyl-CoA <=> 5-Methylhex-4-enoyl-CoA + Acetyl-CoA. 7-Methyl-3-oxo-6-octenoyl-CoA + CoA <=> 5-Methylhex-4-enoyl-CoA + Acetyl-CoA (R08091, EC 2.3.1.16). Catalysed by acetyl-CoA acyltransferase: N0B31_06590, N0B31_07685.
* 5-Methyl-3-oxo-4-hexenoyl-CoA <=> 3-Methylcrotonyl-CoA. 5-Methyl-3-oxo-4-hexenoyl-CoA + CoA <=> 3-Methylcrotonyl-CoA + Acetyl-CoA (R08095, EC 2.3.1.16). Catalysed by acetyl-CoA acyltransferase: N0B31_06590, N0B31_07685.
* 2,3,4,5-Tetrahydrodipicolinate <=> (2S,4S)-4-Hydroxy-2,3,4,5-tetrahydrodipicolinate. 2,3,4,5-Tetrahydrodipicolinate + NAD+ + H2O <=> (2S,4S)-4-Hydroxy-2,3,4,5-tetrahydrodipicolinate + NADH + H+ (R04198, EC 1.17.1.8). Catalysed by 4-hydroxy-tetrahydrodipicolinate reductase: dapB (N0B31_01915).
* 2,3,4,5-Tetrahydrodipicolinate <=> (2S,4S)-4-Hydroxy-2,3,4,5-tetrahydrodipicolinate. 2,3,4,5-Tetrahydrodipicolinate + NADP+ + H2O <=> (2S,4S)-4-Hydroxy-2,3,4,5-tetrahydrodipicolinate + NADPH + H+ (R04199, EC 1.17.1.8). Catalysed by 4-hydroxy-tetrahydrodipicolinate reductase: dapB.
* 2,3,4,5-Tetrahydrodipicolinate <=> N-Succinyl-2-L-amino-6-oxoheptanedioate. Succinyl-CoA + 2,3,4,5-Tetrahydrodipicolinate + H2O <=> CoA + N-Succinyl-2-L-amino-6-oxoheptanedioate (R04365, EC 2.3.1.117). Catalysed by 2,3,4,5-tetrahydropyridine-2,6-dicarboxylate N-succinyltransferase: N0B31_01910.
* 3-Sulfocatechol <=> 2-Hydroxymuconate. 3-Sulfocatechol + Oxygen + H2O <=> 2-Hydroxymuconate + Sulfite (R07795, EC 1.13.11.2). Catalysed by catechol 2,3-dioxygenase: N0B31_07075.
* 1,2-Dichloroethane <=> 2-Chloroethanol. 1,2-Dichloroethane + H2O <=> 2-Chloroethanol + Hydrochloric acid (R05284, EC 3.8.1.5). Catalysed by haloalkane dehalogenase: N0B31_08820.
* Chloroacetaldehyde <=> Chloroacetic acid. Chloroacetaldehyde + NAD+ + H2O <=> Chloroacetic acid + NADH + H+ (R05286, EC 1.2.1.3). Catalysed by aldehyde dehydrogenase (NAD+): N0B31_10970, N0B31_11960.
* Chloroacetic acid <=> Glycolate. Chloroacetic acid + H2O <=> Glycolate + Hydrochloric acid (R05287, EC 3.8.1.2). Catalysed by 2-haloacid dehalogenase: N0B31_10755.
* trans-1,3-Dichloropropene <=> trans-3-Chloro-2-propene-1-ol. trans-1,3-Dichloropropene + H2O <=> trans-3-Chloro-2-propene-1-ol + Hydrochloric acid (R05367, EC 3.8.1.5). Catalysed by haloalkane dehalogenase: N0B31_08820.
* trans-3-Chloro-2-propene-1-ol <=> trans-3-Chloroallyl aldehyde. trans-3-Chloro-2-propene-1-ol + NAD+ <=> trans-3-Chloroallyl aldehyde + NADH + H+ (R05233, EC 1.1.1.1). Catalysed by alcohol dehydrogenase: N0B31_11850, N0B31_12000, N0B31_19525.
* trans-3-Chloroallyl aldehyde <=> trans-3-Chloroacrylic acid. trans-3-Chloroallyl aldehyde + H2O <=> trans-3-Chloroacrylic acid + 2 H+ (R05237, EC 1.2.1.3). Catalysed by aldehyde dehydrogenase (NAD+): N0B31_10970, N0B31_11960.
* cis-1,3-Dichloropropene <=> cis-3-Chloro-2-propene-1-ol. cis-1,3-Dichloropropene + H2O <=> cis-3-Chloro-2-propene-1-ol + Hydrochloric acid (R05368, EC 3.8.1.5). Catalysed by haloalkane dehalogenase: N0B31_08820.
* cis-3-Chloro-2-propene-1-ol <=> cis-3-Chloroallyl aldehyde. cis-3-Chloro-2-propene-1-ol + NAD+ <=> cis-3-Chloroallyl aldehyde + NADH + H+ (R05234, EC 1.1.1.1). Catalysed by alcohol dehydrogenase: N0B31_11850, N0B31_12000, N0B31_19525.
* cis-3-Chloroallyl aldehyde <=> cis-3-Chloroacrylic acid. cis-3-Chloroallyl aldehyde + H2O <=> cis-3-Chloroacrylic acid + 2 H+ (R05238, EC 1.2.1.3). Catalysed by aldehyde dehydrogenase (NAD+): N0B31_10970, N0B31_11960.
* 1,3,4,6-Tetrachloro-1,4-cyclohexadiene <=> 2,4,5-Trichloro-2,5-cyclohexadiene-1-ol. 1,3,4,6-Tetrachloro-1,4-cyclohexadiene + H2O <=> 2,4,5-Trichloro-2,5-cyclohexadiene-1-ol + Hydrochloric acid (R05369, EC 3.8.1.5). Catalysed by haloalkane dehalogenase: N0B31_08820.
* 2,4,5-Trichloro-2,5-cyclohexadiene-1-ol <=> 2,5-Dichloro-2,5-cyclohexadiene-1,4-diol. 2,4,5-Trichloro-2,5-cyclohexadiene-1-ol + H2O <=> 2,5-Dichloro-2,5-cyclohexadiene-1,4-diol + Hydrochloric acid (R05370, EC 3.8.1.5). Catalysed by haloalkane dehalogenase: N0B31_08820.
* 3-Vinylcatechol <=> 2-Hydroxy-6-oxoocta-2,4,7-trienoate. 3-Vinylcatechol + Oxygen <=> 2-Hydroxy-6-oxoocta-2,4,7-trienoate (R05404, EC 1.13.11.2). Catalysed by catechol 2,3-dioxygenase: N0B31_07075.
* Benzoylacetyl-CoA <=> Benzoyl-CoA. Benzoylacetyl-CoA + CoA <=> Benzoyl-CoA + Acetyl-CoA (R05506, EC 2.3.1.16). Catalysed by acetyl-CoA acyltransferase: N0B31_06590, N0B31_07685.
* 4-Chlorocatechol <=> 5-Chloro-2-hydroxymuconic semialdehyde. 4-Chlorocatechol + Oxygen <=> 5-Chloro-2-hydroxymuconic semialdehyde (R05406, EC 1.13.11.2). Catalysed by catechol 2,3-dioxygenase: N0B31_07075.
* 1-Hydroxymethylnaphthalene <=> 1-Naphthaldehyde. 1-Hydroxymethylnaphthalene + NAD+ <=> 1-Naphthaldehyde + NADH + H+ (R06917, EC 1.1.1.1). Catalysed by alcohol dehydrogenase: N0B31_11850, N0B31_12000, N0B31_19525.
* (2-Naphthyl)methanol <=> 2-Naphthaldehyde. (2-Naphthyl)methanol + NAD+ <=> 2-Naphthaldehyde + NADH + H+ (R06927, EC 1.1.1.1). Catalysed by alcohol dehydrogenase: N0B31_11850, N0B31_12000, N0B31_19525.
* 2-Phenylacetamide <=> Phenylacetic acid. 2-Phenylacetamide + H2O <=> Phenylacetic acid + Ammonia (R02540, EC 3.5.1.4). Catalysed by amidase: N0B31_20385.
* Phenylacetonitrile <=> Phenylacetic acid. Phenylacetonitrile + 2 H2O <=> Phenylacetic acid + Ammonia (R07855, EC 3.5.5.1). Catalysed by nitrilase: N0B31_04295.
* beta-1,2,3,4,5,6-Hexachlorocyclohexane <=> beta-2,3,4,5,6-Pentachlorocyclohexanol. beta-1,2,3,4,5,6-Hexachlorocyclohexane + H2O <=> beta-2,3,4,5,6-Pentachlorocyclohexanol + Hydrochloric acid (R07669, EC 3.8.1.5). Catalysed by haloalkane dehalogenase: N0B31_08820.
* beta-2,3,4,5,6-Pentachlorocyclohexanol <=> beta-2,3,5,6-Tetrachloro-1,4-cyclohexanediol. beta-2,3,4,5,6-Pentachlorocyclohexanol + H2O <=> beta-2,3,5,6-Tetrachloro-1,4-cyclohexanediol + Hydrochloric acid (R07670, EC 3.8.1.5). Catalysed by haloalkane dehalogenase: N0B31_08820.
* Benzonitrile <=> Benzoate. Benzonitrile + 2 H2O <=> Benzoate + Ammonia (R05591, EC 3.5.5.1). Catalysed by nitrilase: N0B31_04295.
* Benzamide <=> Benzoate. Benzamide + H2O <=> Benzoate + Ammonia (R05590, EC 3.5.1.4). Catalysed by amidase: N0B31_20385.
* 2,4-Diamino-6-nitrotoluene <=> 2,4-Diamino-6-hydroxylaminotoluene (R08034, EC 1.2.7.1). Catalysed by pyruvate ferredoxin oxidoreductase alpha subunit: N0B31_10125, N0B31_14795; pyruvate ferredoxin oxidoreductase beta subunit: N0B31_10130, N0B31_14800.
* Links (R)-(+)-Citronellal and Citronellate. (R)-(+)-Citronellal + NAD+ + H2O <=> Citronellate + NADH + H+ (R08087, EC 1.2.1.-). Catalysed by citronellol/citronellal dehydrogenase: N0B31_07290.
* Links (S)-(-)-Citronellal and Citronellate. (S)-(-)-Citronellal + NAD+ + H2O <=> Citronellate + NADH + H+ (R08096, EC 1.2.1.-). Catalysed by citronellol/citronellal dehydrogenase: N0B31_07290.
* Links beta-Citronellol and (R)-(+)-Citronellal. beta-Citronellol + NAD+ <=> (R)-(+)-Citronellal + NADH + H+ (R10125, EC 1.1.1.-). Catalysed by citronellol/citronellal dehydrogenase: N0B31_07290.
* Links (-)-Citronellol and (S)-(-)-Citronellal. (-)-Citronellol + NAD+ <=> (S)-(-)-Citronellal + NADH + H+ (R10126, EC 1.1.1.-). Catalysed by citronellol/citronellal dehydrogenase: N0B31_07290.
* 3,24-Dioxocholest-4-en-26-oyl-CoA <=> 3-Oxochol-4-en-24-oyl-CoA. 3,24-Dioxocholest-4-en-26-oyl-CoA + CoA <=> 3-Oxochol-4-en-24-oyl-CoA + Propanoyl-CoA (R13467, EC 2.3.1.16). Catalysed by acetyl-CoA acyltransferase: N0B31_06590, N0B31_07685.
* 3,22-Dioxochol-4-en-24-oyl-CoA <=> 3-Oxopregnene-20-carboxyl-CoA. 3,22-Dioxochol-4-en-24-oyl-CoA + CoA <=> 3-Oxopregnene-20-carboxyl-CoA + Acetyl-CoA (R13471, EC 2.3.1.16). Catalysed by acetyl-CoA acyltransferase: N0B31_06590, N0B31_07685.
* 3-[(3aS,4S,5R,7aS)-5-Hydroxy-7a-methyl-1-oxooctahydro-1H-inden-4-yl]-3-oxopropanoyl-CoA <=> (3aS,4S,5R,7aS)-5-Hydroxy-7a-methyl-1-oxooctahydro-1H-indene-4-carboxyl-CoA + Acetyl-CoA. 3-[(3aS,4S,5R,7aS)-5-Hydroxy-7a-methyl-1-oxooctahydro-1H-inden-4-yl]-3-oxopropanoyl-CoA + CoA <=> (3aS,4S,5R,7aS)-5-Hydroxy-7a-methyl-1-oxooctahydro-1H-indene-4-carboxyl-CoA + Acetyl-CoA (R13479, EC 2.3.1.16). Catalysed by acetyl-CoA acyltransferase: N0B31_06590, N0B31_07685.
* 9-Carboxy-6-methyl-3,7-dioxononanoyl-CoA <=> 7-Carboxy-4-methyl-5-oxoheptanoyl-CoA. 9-Carboxy-6-methyl-3,7-dioxononanoyl-CoA + CoA <=> 7-Carboxy-4-methyl-5-oxoheptanoyl-CoA + Acetyl-CoA (R13483, EC 2.3.1.16). Catalysed by acetyl-CoA acyltransferase: N0B31_06590, N0B31_07685.

## Other genes on the map
* N0B31_06720: CoA transferase [K01796; EC 5.1.99.4]
* N0B31_20530: isocitrate lyase/PEP mutase family protein [K03417; EC 4.1.3.30]
* N0B31_20345: enoyl-CoA hydratase-related protein [K18383; EC 4.1.2.61]
* N0B31_03945: cupin domain-containing protein [K26933; EC 4.2.99.25]

## Modules complete in this genome
* F420 biosynthesis, archaea (M00378)
* CAM (Crassulacean acid metabolism), dark (M00168)

## Related pathways
* Glycolysis / Gluconeogenesis; Citrate cycle (TCA cycle); Pentose phosphate pathway; Fructose and mannose metabolism; Ascorbate and aldarate metabolism; Purine metabolism; Glycine, serine and threonine metabolism; Lysine biosynthesis; Lysine degradation; Tyrosine metabolism; Phenylalanine metabolism; Chlorocyclohexane and chlorobenzene degradation; Benzoate degradation; Inositol phosphate metabolism; Pyruvate metabolism; Xylene degradation; Chloroalkane and chloroalkene degradation; Naphthalene degradation; Aminobenzoate degradation; Glyoxylate and dicarboxylate metabolism; Styrene degradation; Methane metabolism; Carbon fixation by Calvin cycle; Other carbon fixation pathways; Vitamin B6 metabolism; Nicotinate and nicotinamide metabolism; Pinene, camphor and geraniol degradation; Nitrogen metabolism; Sulfur metabolism
